One subsystem of 778_or_mb1_mdr_rdr_dp_mb2_lib_bz_fix (JorgeAEP/JorgeEspejel_MasterThesis), a genome-scale metabolic model of an organism or community that the file does not name: 5 reactions and 3 genes.
The model file names no subsystems; reactions are grouped by the subsystem or pathway that their identifiers have in BiGG, VMH, KEGG or MetaCyc, so a group may be only a fragment of its pathway.

1. 3  nucleotidase  3  AMP, EC 3.1.3.6
   3 AMP + H2O ⇌ Adenosine + Phosphate  (cytosol)
   Genes: CMBLPF_01367

2. 3  nucleotidase  3  UMP, EC 3.1.3.6
   3 UMP + H2O ⇌ Phosphate + Uridine  (cytosol)
   Genes: CMBLPF_01367

3. 3  nucleotidase  3  cMP, EC 3.1.3.6
   3 CMP + H2O ⇌ Cytidine + Phosphate  (cytosol)
   Genes: CMBLPF_01367

4. 3  nucleotidase  guanosine 3  phosphate, EC 3.1.3.6
   Guanosine 3 phosphate + H2O ⇌ Guanosine + Phosphate  (cytosol)
   Genes: CMBLPF_01367

5. Uricase, EC 1.7.3.3
   2 H2O + O2 + Urate → Allantoin + CO2 + Hydrogen peroxide  (cytosol)
   Genes: CMBLPF_04389 and CMBLPF_05731

Subsystem: Nucleotides and nucleic acids